One subsystem of filtered-Reactions.tbl (DriesClose/Validation-PaRMMoSaHN), a genome-scale metabolic model of an organism or community that the file does not name: 7 reactions and 4 genes.

- Phosphate + TRHL → D-Glucose + beta-D-Glucose 1-phosphate in the cytosol. alpha,alpha-Trehalose:orthophosphate beta-D-glucosyltransferase (EC 2.4.1.64), encoded by EABAIN_02355 or EABAIN_09045. KEGG R02727, R06053; MetaNetX MNXR107696.
- D-Glucose + ATP → H+ + ADP + D-glucose-6-phosphate in the cytosol. ATP:D-glucose 6-phosphotransferase (EC 2.7.1.1, 2.7.1.2), encoded by EABAIN_11245. KEGG R00299; MetaNetX MNXR100612.
- beta-D-Glucose 1-phosphate ⇌ beta-D-Glucose 6-phosphate in the cytosol. beta-D-Glucose 1-phosphate 1,6-phosphomutase (EC 5.4.2.6), encoded by EABAIN_02360. KEGG R02728; MetaNetX MNXR102549.
- Phosphate + TRHL → beta-D-Glucose + beta-D-Glucose 1-phosphate in the cytosol. alpha,alpha-Trehalose:orthophosphate beta-D-glucosyltransferase (EC 2.4.1.64), encoded by EABAIN_02355 or EABAIN_09045.
- beta-D-Glucose + ATP → H+ + ADP + beta-D-Glucose 6-phosphate in the cytosol. ATP:beta-D-glucose 6-phosphotransferase (EC 2.7.1.1, 2.7.1.2), encoded by EABAIN_11245. KEGG R01600; MetaNetX MNXR107081.
- Phosphate + TRHL → beta-D-Glucose 1-phosphate + ALPHA-D-GLUCOSE in the cytosol. alpha,alpha-Trehalose:orthophosphate beta-D-glucosyltransferase (EC 2.4.1.64), encoded by EABAIN_02355 or EABAIN_09045.
- ATP + ALPHA-D-GLUCOSE → H+ + ADP + 6-O-phosphonato-alpha-D-glucopyranose in the cytosol. ATP:alpha-D-glucose 6-phosphotransferase (EC 2.7.1.1, 2.7.1.2), encoded by EABAIN_11245.

Genes: EABAIN_11245, EABAIN_02355, EABAIN_09045, EABAIN_02360

Subsystem: trehalose degradation IV